One subsystem of 39490.0 (lanl/friendlyNets), a genome-scale metabolic model of Eubacterium ramulus: 9 reactions and 8 genes.
The model file names no subsystems; reactions are grouped by the subsystem or pathway that their identifiers have in BiGG, VMH, KEGG or MetaCyc, so a group may be only a fragment of its pathway.

1. 5-methyltetrahydrofolate:NADP+ oxidoreductase, EC 1.5.1.20
   5-Methyltetrahydrofolate + NADP ⇌ 5-10-Methylenetetrahydrofolate + NADPH + H+  (cytosol)
   Genes: WP_270367692.1

2. 5,10-methylenetetrahydrofolate:NADP+ oxidoreductase, EC 1.5.1.5
   NADP + 5-10-Methylenetetrahydrofolate ⇌ 5-10-Methenyltetrahydrofolate + NADPH  (cytosol)
   Genes: WP_109214362.1

3. 5,10-Methenyltetrahydrofolate 5-hydrolase(decyclizing), EC 3.5.4.9
   H2O + 5-10-Methenyltetrahydrofolate ⇌ H+ + 10-Formyltetrahydrofolate  (cytosol)
   Genes: WP_109214362.1

4. rxn03005, EC 2.1.2.2
   N-Formyl-GAR + 2 H+ + Tetrahydrofolate ⇌ GAR + H2O + 5-10-Methenyltetrahydrofolate  (cytosol)
   Genes: WP_109216732.1

5. S-Aminomethyldihydrolipoylprotein:(6S)-tetrahydrofolate aminomethyltransferase (ammonia-forming), EC 2.1.2.10
   H2O + 5-10-Methenyltetrahydrofolate ⇌ H+ + 5-Formyltetrahydrofolate  (cytosol)
   Genes: WP_270367539.1

6. 5-Formyltetrahydrofolate cyclo-ligase (ADP-forming), EC 6.3.3.2
   5-Formyltetrahydrofolate + ATP → ADP + Phosphate + 5-10-Methenyltetrahydrofolate  (cytosol)
   Genes: WP_177957036.1

7. Formate:tetrahydrofolate ligase (ADP-forming), EC 6.3.4.3
   ATP + Formate + Tetrahydrofolate → ADP + Phosphate + 10-Formyltetrahydrofolate  (cytosol)
   Genes: WP_109214361.1

8. 5,6,7,8-Tetrahydrofolate:NADP+ oxidoreductase, EC 1.5.1.3
   NADP + Tetrahydrofolate ⇌ NADPH + H+ + Dihydrofolate  (cytosol)
   Genes: WP_118703034.1 or WP_270367469.1

9. Dihydrofolate:NADP+ oxidoreductase, EC 1.5.1.3
   Dihydrofolate + NADP ⇌ Folate + NADPH + H+  (cytosol)
   Genes: WP_118703034.1 or WP_270367469.1

Subsystem: One carbon pool by folate